Clostridium_beijerinckii_ATCC_35702_SA-1_SEED_model (marcelo-nd/bacarena_DF): Aminobenzoate degradation
Organism: Clostridium beijerinckii ATCC 35702
3 reactions and 3 genes.
The model file names no subsystems; reactions are grouped by the subsystem or pathway that their identifiers have in BiGG, VMH, KEGG or MetaCyc, so a group may be only a fragment of its pathway.

- H2O + Benzamide => NH3 + Benzoate in the cytosol_0. Acylamide aminohydrolase (EC 3.5.1.4), encoded by fig|864803.3.peg.5055.
- H2O + Dihydrophloroglucinol <=> H+ + 3-Hydroxy-5-oxohexanoate in the cytosol_0. rxn07622 (EC 3.7.1.-), encoded by fig|864803.3.peg.2424.
- H+ + 4-Hydroxybenzoate <=> CO2 + Phenol in the cytosol_0. 4 hydroxybenzoate carboxy lyase phenol forming (EC 4.1.1.61), encoded by fig|864803.3.peg.19.

Genes: fig|864803.3.peg.5055, fig|864803.3.peg.2424, fig|864803.3.peg.19